One subsystem of SRR9274985.asm1 (Gibbons-Lab/2021_microbiome_course_data), a genome-scale metabolic model of an organism or community that the file does not name: 3 reactions and 2 genes.
The model file names no subsystems; reactions are grouped by the subsystem or pathway that their identifiers have in BiGG, VMH, KEGG or MetaCyc, so a group may be only a fragment of its pathway.

1. UDP-N-acetylglucosamine diphosphorylase
   N-Acetyl-D-glucosamine 1-phosphate + UTP + H+ => Diphosphate + UDP-N-acetyl-D-glucosamine  (cytosol)
   Genes: k141_77_72

2. UDP-N-acetylglucosamine 1-carboxyvinyltransferase
   Phosphoenolpyruvate + UDP-N-acetyl-D-glucosamine => Phosphate + UDP-N-acetyl-3-O-(1-carboxyvinyl)-D-glucosamine  (cytosol)
   Genes: k141_51_24

3. UDP-N-acetylglucosamine-N-acetylmuramyl-(pentapeptide)pyrophosphoryl-undecaprenol N-acetylglucosamine transferase
   Undecaprenyl-diphospho-N-acetylmuramoyl-L-alanyl-gamma-D-glutamyl-L-lysyl-D-alanyl-D-alanine + UDP-N-acetyl-D-glucosamine <=> Undecaprenyl-diphospho-N-acetylmuramoyl-(N-acetylglucosamine)-L-alanyl-gamma-D-glutamyl-L-lysyl-D-alanyl-D-alanine + UDP + H+  (cytosol)

Subsystem: Cell Wall/Membrane/Envelope Metabolism